Pathway: Sulfur metabolism - Methylorubrum extorquens PA1
KEGG pathway mex00920
Organism: Methylorubrum extorquens PA1 (Prokaryotes > Bacteria > Alphaproteobacteria > Methylorubrum)
The steps and any description are KEGG's general ones. This genome's genes are matched to them by orthology.
Class: Metabolism > Energy metabolism

Sulfur is an essential element for life and the metabolism of organic sulfur compounds plays an important role in the global sulfur cycle. Sulfur occurs in various oxidation states ranging from +6 in sulfate to -2 in sulfide (H2S). Sulfate reduction can occur in both an energy consuming assimilatory pathway and an energy producing dissimilatory pathway. The assimilatory pathway, which is found in a wide range of organisms, produces reduced sulfur compounds for the biosynthesis of S-containing amino acids and does not lead to direct excretion of sulfide. In the dissimilatory pathway, which is restricted to obligatory anaerobic bacterial and archaeal lineages, sulfate (or sulfur) is the terminal electron acceptor of the respiratory chain producing large quantities of inorganic sulfide. Both pathways start from the activation of sulfate by reaction with ATP to form adenylyl sulfate (APS). In the assimilatory pathway APS is converted to 3'-phosphoadenylyl sulfate (PAPS) and then reduced to sulfite, and sulfite is further reduced to sulfide by the assimilatory sulfite reductase. In the dissimilatory pathway APS is directly reduced to sulfite, and sulfite is further reduced to sulfide by the dissimilatory sulfite reductase. The capacity for oxidation of sulfur is quite widespread among bacteria and archaea, comprising phototrophs and chemolithoautotrophs. The SOX (sulfur-oxidation) system is a well-known sulfur oxidation pathway and is found in both photosynthetic and non-photosynthetic sulfur-oxidizing bacteria. Green sulfur bacteria and purple sulfur bacteria carry out anoxygenic photosynthesis with reduced sulfur compounds such as sulfide and elemental sulfur, as well as thiosulfate (in some species with the SOX system), as the electron donor for photoautotrophic growth. In some chemolithoautotrophic sulfur oxidizers (such as Thiobacillus denitrificans), it has been suggested that dissimilatory sulfur reduction enzymes operate in the reverse direction, forming a sulfur oxidation pathway from sulfite to APS and then to sulfate.

## Cysteine biosynthesis, serine => cysteine (module M00021, complete in this genome)
Step 1: L-Serine => O-Acetyl-L-serine. L-Serine + Acetyl-CoA <=> O-Acetyl-L-serine + CoA (R00586, EC 2.3.1.30). Catalysed by serine O-acetyltransferase: Mext_1176, Mext_2111.
Step 2: O-Acetyl-L-serine + Hydrogen sulfide => L-Cysteine. O-Acetyl-L-serine + Hydrogen sulfide <=> L-Cysteine + Acetate (R00897, EC 2.5.1.47). Catalysed by cysteine synthase: Mext_0973, Mext_1391.

## Assimilatory sulfate reduction, sulfate => H2S (module M00176, partly present)
Step 1: Sulfate <=> Adenylyl sulfate. ATP + Sulfate <=> Diphosphate + Adenylyl sulfate (R00529, EC 2.7.7.4). Catalysed by sulfate adenylyltransferase subunit 1: Mext_2232; sulfate adenylyltransferase subunit 2: Mext_2233.
Step 2: Adenylyl sulfate => 3'-Phosphoadenylyl sulfate. Reaction R00509. No gene is listed for this step.
Step 3: 3'-Phosphoadenylyl sulfate => Sulfite. Thioredoxin + 3'-Phosphoadenylyl sulfate <=> Thioredoxin disulfide + Sulfite + Adenosine 3',5'-bisphosphate (R02021, EC 1.8.4.8). Catalysed by phosphoadenosine phosphosulfate reductase: Mext_2234.
Step 4: Sulfite <=> Hydrogen sulfide. Hydrogen sulfide + 3 NADP+ + 3 H2O <=> Sulfite + 3 NADPH + 3 H+ (R00858, EC 1.8.1.2). Catalysed by sulfite reductase (NADPH) flavoprotein alpha-component: Mext_2236, Mext_4491; sulfite reductase (NADPH) hemoprotein beta-component: Mext_2237.

## Dimethylsulfoniopropionate (DMSP) degradation, demethylation pathway, DMSP => methanethiol (module M00990, partly present)
Step 1: S,S-Dimethyl-beta-propiothetin => 3-(Methylthio)propanoate. Reaction R10333. No gene is listed for this step.
Step 2: 3-(Methylthio)propanoate => 3-(Methylthio)propanoyl-CoA. ATP + 3-(Methylthio)propanoate + CoA <=> AMP + Diphosphate + 3-(Methylthio)propanoyl-CoA (R10820, EC 6.2.1.44). Catalysed by 3-(methylthio)propionyl---CoA ligase: Mext_4171.
Step 3: 3-(Methylthio)propanoyl-CoA => 3-(Methylthio)acryloyl-CoA. 3-(Methylthio)propanoyl-CoA + Acceptor <=> 3-(Methylthio)acryloyl-CoA + Reduced acceptor (R11130, EC 1.3.99.41). Catalysed by 3-(methylsulfanyl)propanoyl-CoA dehydrogenase: Mext_3245, Mext_4104.
Step 4: 3-(Methylthio)acryloyl-CoA => Methanethiol + Acetaldehyde. Reaction R10936. No gene is listed for this step.

## Further reactions
Thiosulfate => Sulfate. Thiosulfate + 5 H2O + 8 Ferricytochrome c <=> 2 Sulfate + 8 Ferrocytochrome c + 10 H+ (R10151). Catalysed by sulfane dehydrogenase subunit SoxC: Mext_3339; sulfur-oxidizing protein SoxY: Mext_1775; S-disulfanyl-L-cysteine oxidoreductase SoxD: Mext_3340.
3'-Phosphoadenylyl sulfate => Adenylyl sulfate. 3'-Phosphoadenylyl sulfate + H2O <=> Adenylyl sulfate + Orthophosphate (R00508, EC 3.1.3.7). Catalysed by 3'(2'), 5'-bisphosphate nucleotidase: Mext_1527.
O-Succinyl-L-homoserine + Hydrogen sulfide => Succinate + L-Homocysteine. O-Succinyl-L-homoserine + Hydrogen sulfide <=> L-Homocysteine + Succinate (R01288, EC 2.5.1.48). Catalysed by cystathionine gamma-synthase: Mext_2858.
Hydrogen sulfide => Polysulfide. n Hydrogen sulfide + n Quinone <=> Polysulfide + n Hydroquinone (R10152, EC 1.8.5.4). Catalysed by sulfide:quinone oxidoreductase: Mext_3839.
Thiosulfate => Sulfite. Thiosulfate + Cyanide ion <=> Sulfite + Thiocyanate (R01931, EC 2.8.1.1). Catalysed by thiosulfate/3-mercaptopyruvate sulfurtransferase: Mext_2568.
L-Homoserine => O-Succinyl-L-homoserine. Succinyl-CoA + L-Homoserine <=> CoA + O-Succinyl-L-homoserine (R01777, EC 2.3.1.46). Catalysed by homoserine O-acetyltransferase/O-succinyltransferase: Mext_1760, Mext_3376, Mext_4067; homoserine O-succinyltransferase/O-acetyltransferase: Mext_4605.
Alkanesulfonate => Sulfite. Alkanesulfonate + Reduced FMN + Oxygen <=> Aldehyde + FMN + Sulfite + H2O (R07210, EC 1.14.14.5). Catalysed by FMN reductase: Mext_3404; alkanesulfonate monooxygenase: Mext_1171, Mext_3342, Mext_3408.
Dimethyl sulfone => Methanesulfonic acid. Dimethyl sulfone + 2 Reduced FMN + 2 Oxygen <=> Methanesulfonic acid + Formaldehyde + 2 FMN + 2 H2O (R10203, EC 1.14.14.35). Catalysed by dimethylsulfone monooxygenase: Mext_3663.
Methanesulfonic acid => Sulfite. Methanesulfonic acid + Reduced FMN + Oxygen <=> FMN + Sulfite + H2O + Formaldehyde (R10206, EC 1.14.14.34, 1.14.14.5). Catalysed by FMN reductase: Mext_3404; alkanesulfonate monooxygenase: Mext_1171, Mext_3342, Mext_3408.

## Other genes on the map
Mext_0331: ABC transporter related [K15555; EC 7.6.2.14]
Mext_0332: binding-protein-dependent transport systems inner membrane component [K15554]
Mext_0334: aliphatic sulfonates family ABC transporter, periplsmic ligand-binding protein [K15553]
Mext_0581: sulfate ABC transporter, periplasmic sulfate-binding protein [K23163]
Mext_0582: sulfate ABC transporter, inner membrane subunit CysT [K02046]
Mext_0583: sulfate ABC transporter, inner membrane subunit CysW [K02047]
Mext_0584: sulfate ABC transporter, ATPase subunit [K02045; EC 7.3.2.3]
Mext_1167: ABC transporter related [K15555; EC 7.6.2.14]
Mext_1168: binding-protein-dependent transport systems inner membrane component [K15554]
Mext_1169: ABC transporter substrate-binding protein [K15553]
Mext_1172: aliphatic sulfonates family ABC transporter, periplsmic ligand-binding protein [K15553]
Mext_3338: ABC-type nitrate/sulfonate/bicarbonate transport systems periplasmic components-like protein [K15553]
Mext_3341: aliphatic sulfonates family ABC transporter, periplsmic ligand-binding protein [K15553]
Mext_3345: ABC transporter related [K15555; EC 7.6.2.14]
Mext_3346: binding-protein-dependent transport systems inner membrane component [K15554]
Mext_3347: putative ABC transporter, substrate-binding protein [K15553]
Mext_3405: aliphatic sulfonates family ABC transporter, periplsmic ligand-binding protein [K15553]
Mext_3406: binding-protein-dependent transport systems inner membrane component [K15554]
Mext_3407: ABC transporter related [K15555; EC 7.6.2.14]
Mext_3409: aliphatic sulfonates family ABC transporter, periplsmic ligand-binding protein [K15553]
Mext_3410: aliphatic sulfonates family ABC transporter, periplsmic ligand-binding protein [K15553]
Mext_4370: ABC-type nitrate/sulfonate/bicarbonate transport systems periplasmic components-like protein [K15553]
Mext_4371: binding-protein-dependent transport systems inner membrane component [K15554]
Mext_4372: ABC transporter related [K15555; EC 7.6.2.14]

## Compounds on the reference map, across all species
Acetate; Succinate; 3'-Phosphoadenylyl sulfate; Adenosine 3',5'-bisphosphate; Sulfate; L-Serine; L-Methionine; Acetaldehyde; Sulfur; Sulfite; L-Cysteine; L-Homocysteine; Propanoate; Adenylyl sulfate; Taurine; L-Homoserine; Hydrogen sulfide; Thiosulfate; Methanethiol; Acrylic acid; Dimethyl sulfide; Propenoyl-CoA; O-Acetyl-L-serine; 3-Hydroxypropanoate; O-Succinyl-L-homoserine; 4-Methylthio-2-oxobutanoic acid; Trithionate; Tetrathionate; S-Methyl-L-methionine; 2-(Methylthio)ethanesulfonate; S,S-Dimethyl-beta-propiothetin; 3-(Methylthio)propanoate; Dimethyl sulfone; Dimethyl sulfoxide; Methanesulfonic acid; Alkanesulfonate; S-Sulfanylglutathione; Polysulfide; 3-(Methylthio)propanoyl-CoA; 3-(Methylthio)acryloyl-CoA; (2R)-2-Hydroxy-4-(methylsulfanyl)butanoate; (2R)-4-(Dimethylsulfaniumyl)-2-hydroxybutanoate; Protein-trisulfide; 3-Aminopropyl(dimethyl)sulfanium; 3-Dimethylsulfoniopropionaldehyde

## Modules complete in this genome
Cysteine biosynthesis, serine => cysteine (M00021)

## Related pathways
Glycine, serine and threonine metabolism; Cysteine and methionine metabolism; Propanoate metabolism; Methane metabolism; Other carbon fixation pathways
